Ruminococcus gnavus ATCC 29149 (cgj-tang/MAMBO_MCMC_run): Glycerophospholipid metabolism (part 1 of 2)
Organism: Mediterraneibacter gnavus ATCC 29149
152 reactions and 17 genes.
The model file names no subsystems; reactions are grouped by the subsystem or pathway that their identifiers have in BiGG, VMH, KEGG or MetaCyc, so a group may be only a fragment of its pathway.

- 1,2-Dianteisoheptadecanoyl-sn-glycerol + UDPglucose <-> H+ + Monoglucosyl-1,2 dianteisoheptadecanoylglycerol + UDP in the cytosol. anteisoheptadecanoyl-UDP-glucosyltransferase (monoglucosyl), encoded by 0000000.0.peg.2965.
- Monoglucosyl-1,2 dianteisoheptadecanoylglycerol + UDPglucose <-> Diglucosyl-1,2 dianteisoheptadecanoylglycerol + H+ + UDP in the cytosol. anteisoheptadecanoyl-UDP-glucosyltransferase (diglucosyl), encoded by 0000000.0.peg.2965.
- 14-methyl-hexa-decanoyl-ACP + CoA <-> acyl carrier protein + fa12coa,Anteiso-C17:0 CoA Anteisoheptadecanoyl-CoA in the cytosol. 14-methyl-hexa-decanoyl-ACP[acyl-carrier-protein] transferase (EC 2.3.1.180), encoded by 0000000.0.peg.1434.
- 2-methylbutanoyl-CoA(4-) + acyl carrier protein <-> 2-methylbutanoyl-ACP,2-methylbutyryl-ACP + CoA in the cytosol. 2-methylbutanoyl-CoA[acyl-carrier-protein] transferase (EC 2.3.1.180), encoded by 0000000.0.peg.1434.
- 12-methyl-tetra-decanoyl-ACP + CoA <-> acyl carrier protein + fa4coa,Anteiso-C15:0 CoA Anteisopentadecanoyl-CoA in the cytosol. 12-methyl-tetra-decanoyl-ACP[acyl-carrier-protein] transferase (EC 2.3.1.180), encoded by 0000000.0.peg.1434.
- acyl carrier protein + isobutyryl-CoA(4-) <-> 2-methylpropionyl-ACP,isobutyryl-ACP + CoA in the cytosol. 2-methylpropionyl-CoA[acyl-carrier-protein] transferase (EC 2.3.1.180), encoded by 0000000.0.peg.1434.
- 14-methyl-pentadecanoyl-ACP + CoA <-> acyl carrier protein + fa6coa,Iso-C16:0 CoA Isohexadecanoyl-CoA in the cytosol. 14-methyl-pentadecanoyl-ACP[acyl-carrier-protein] transferase (EC 2.3.1.180), encoded by 0000000.0.peg.1434.
- 15-methyl-hexa-decanoyl-ACP + CoA <-> acyl carrier protein + fa11coa, Iso-C17:0 CoA Isoheptadecanoyl-CoA in the cytosol. 15-methyl-hexa-decanoyl-ACP[acyl-carrier-protein] transferase (EC 2.3.1.180), encoded by 0000000.0.peg.1434.
- 13-methyl-tetra-decanoyl-ACP + CoA <-> acyl carrier protein + fa3coa,Iso-C15:0 CoA Isopentadecanoyl-CoA in the cytosol. 13-methyl-tetra-decanoyl-ACP[acyl-carrier-protein] transferase (EC 2.3.1.180), encoded by 0000000.0.peg.1434.
- 12-methyl-tridecanoyl-ACP + CoA <-> acyl carrier protein + fa1coa,Iso-C14:0 CoA Isotetradecanoyl-CoA in the cytosol. 12-methyl-tridecanoyl-ACP[acyl-carrier-protein] transferase (EC 2.3.1.180), encoded by 0000000.0.peg.1434.
- acyl carrier protein + Isovaleryl-CoA <-> 3-methylbutanoyl-ACP,isovaleryl-ACP + CoA in the cytosol. 3-methylbutanoyl-CoA[acyl-carrier-protein] transferase (EC 2.3.1.180), encoded by 0000000.0.peg.1434.
- CoA + Palmitoyl-ACP (n-C16:0ACP) <-> acyl carrier protein + Palmitoyl-CoA (n-C16:0CoA) in the cytosol. hexadecanoyl-ACP[acyl-carrier-protein] transferase (EC 2.3.1.180), encoded by 0000000.0.peg.1434.
- CoA + Octadecanoyl-ACP (n-C18:0ACP) <-> acyl carrier protein + Stearoyl-CoA (n-C18:0CoA) in the cytosol. stearyl-ACP[acyl-carrier-protein] transferase (EC 2.3.1.180), encoded by 0000000.0.peg.1434.
- CoA + Myristoyl-ACP (n-C14:0ACP) <-> acyl carrier protein + Tetradecanoyl-CoA (n-C14:0CoA) in the cytosol. tetradecanoyl-ACP[acyl-carrier-protein] transferase (EC 2.3.1.180), encoded by 0000000.0.peg.1434.
- 1-tetradecanoyl-sn-glycerol 3-phosphate + Tetradecanoyl-CoA (n-C14:0CoA) -> CoA + 1,2-ditetradecanoyl-sn-glycerol 3-phosphate in the cytosol. myristoyl-1-acylglycerol-3-phosphate O-acyltransferase (EC 2.3.1.51), encoded by 0000000.0.peg.1167 or 0000000.0.peg.736.
- CTP + H+ + 1,2-ditetradecanoyl-sn-glycerol 3-phosphate -> CDP-1,2-ditetradecanoylglycerol + Diphosphate in the cytosol. CDP-diacylglycerol synthetase (n-C14:0) (EC 2.7.7.41), encoded by 0000000.0.peg.3150.
- CDP-1,2-ditetradecanoylglycerol + Glycerol 3-phosphate -> CMP + H+ + Phosphatidylglycerophosphate (ditetradecanoyl, n-C14:0) in the cytosol. Phosphatidylglycerol synthase (n-C14:0) (EC 2.7.8.5), encoded by 0000000.0.peg.1671 or 0000000.0.peg.2471.
- CDP-1,2-ditetradecanoylglycerol + L-serine -> CMP + H+ + phosphatidylserine (ditetradecanoyl, n-C14:0) in the cytosol. Phosphatidylserine syntase (n-C14:0) (EC 2.7.8.8), encoded by 0000000.0.peg.3376.
- H+ + phosphatidylserine (ditetradecanoyl, n-C14:0) -> CO2 + phosphatidylethanolamine (ditetradecanoyl, n-C14:0) in the cytosol. Phosphatidylserine decarboxylase (n-C14:0) (EC 4.1.1.65), encoded by 0000000.0.peg.3377.
- 1-octadecanoyl-sn-glycerol 3-phosphate + Stearoyl-CoA (n-C18:0CoA) -> CoA + 1,2-dioctadecanoyl-sn-glycerol 3-phosphate in the cytosol. stearoyl-1-acylglycerol-3-phosphate O-acyltransferase (EC 2.3.1.51), encoded by 0000000.0.peg.1167 or 0000000.0.peg.736.
- CTP + H+ + 1,2-dioctadecanoyl-sn-glycerol 3-phosphate -> CDP-1,2-dioctadecanoylglycerol + Diphosphate in the cytosol. CDP-diacylglycerol synthetase (n-C18:0) (EC 2.7.7.41), encoded by 0000000.0.peg.3150.
- CDP-1,2-dioctadecanoylglycerol + Glycerol 3-phosphate -> CMP + H+ + Phosphatidylglycerophosphate (dioctadecanoyl, n-C18:0) in the cytosol. Phosphatidylglycerol synthase (n-C18:0) (EC 2.7.8.5), encoded by 0000000.0.peg.1671 or 0000000.0.peg.2471.
- CDP-1,2-dioctadecanoylglycerol + L-serine -> CMP + H+ + phosphatidylserine (dioctadecanoyl, n-C18:0) in the cytosol. Phosphatidylserine syntase (n-C18:0) (EC 2.7.8.8), encoded by 0000000.0.peg.3376.
- H+ + phosphatidylserine (dioctadecanoyl, n-C18:0) -> CO2 + phosphatidylethanolamine (dioctadecanoyl, n-C18:0) in the cytosol. Phosphatidylserine decarboxylase (n-C18:0) (EC 4.1.1.65), encoded by 0000000.0.peg.3377.
- 1-hexadecanoyl-sn-glycerol 3-phosphate + Palmitoyl-CoA (n-C16:0CoA) -> CoA + 1,2-dihexadecanoyl-sn-glycerol 3-phosphate in the cytosol. palmitoyl-1-acylglycerol-3-phosphate O-acyltransferase (EC 2.3.1.51), encoded by 0000000.0.peg.1167 or 0000000.0.peg.736.
- CTP + H+ + 1,2-dihexadecanoyl-sn-glycerol 3-phosphate -> CDP-1,2-dihexadecanoylglycerol + Diphosphate in the cytosol. CDP-diacylglycerol synthetase (n-C16:0) (EC 2.7.7.41), encoded by 0000000.0.peg.3150.
- CDP-1,2-dihexadecanoylglycerol + Glycerol 3-phosphate -> CMP + H+ + Phosphatidylglycerophosphate (dihexadecanoyl, n-C16:0) in the cytosol. Phosphatidylglycerol synthase (n-C16:0) (EC 2.7.8.5), encoded by 0000000.0.peg.1671 or 0000000.0.peg.2471.
- CDP-1,2-dihexadecanoylglycerol + L-serine -> CMP + H+ + phosphatidylserine (dihexadecanoyl, n-C16:0) in the cytosol. Phosphatidylserine syntase (n-C16:0) (EC 2.7.8.8), encoded by 0000000.0.peg.3376.
- H+ + phosphatidylserine (dihexadecanoyl, n-C16:0) -> CO2 + phosphatidylethanolamine (dihexadecanoyl, n-C16:0) in the cytosol. Phosphatidylserine decarboxylase (n-C16:0) (EC 4.1.1.65), encoded by 0000000.0.peg.3377.
- 1-isotetradecanoyl-sn-glycerol 3-phosphate (12-methyl-tridecanoyl, iso-C14) + fa1coa,Iso-C14:0 CoA Isotetradecanoyl-CoA -> CoA + H+ + 1,2-diisotetradecanoyl-sn-glycerol 3-phosphate (12-methyl-tridecanoyl, iso-C14) in the cytosol. isotetradecanoyl-1-acylglycerol-3-phosphate O-acyltransferase (EC 2.3.1.51), encoded by 0000000.0.peg.1167 or 0000000.0.peg.736.
- CTP + H+ + 1,2-diisotetradecanoyl-sn-glycerol 3-phosphate (12-methyl-tridecanoyl, iso-C14) -> CDP-1,2-diisotetradecanoylglycerol (12-methyl-tridecanoyl, iso-C14) + Diphosphate in the cytosol. isotetradecanoyl-phosphatidate cytidylyltransferase (EC 2.7.7.41), encoded by 0000000.0.peg.3150.
- CDP-1,2-diisotetradecanoylglycerol (12-methyl-tridecanoyl, iso-C14) + Glycerol 3-phosphate -> CMP + H+ + Phosphatidylglycerophosphate (12-methyltridecanoyl, iso-C14) in the cytosol. isotetradecanoyl-CDPdiacylglycerolsn-glycerol-3-phosphate 3-phosphatidyltransferase (EC 2.7.8.5), encoded by 0000000.0.peg.1671 or 0000000.0.peg.2471.
- CDP-1,2-diisotetradecanoylglycerol (12-methyl-tridecanoyl, iso-C14) + L-serine -> CMP + H+ + Phosphatidylserine (12-methyl-tridecanoyl, iso-C14) in the cytosol. isotetradecanoyl-CDPdiacylglycerol-serine O-phosphatidyltransferase (EC 2.7.8.8), encoded by 0000000.0.peg.3376.
- H+ + Phosphatidylserine (12-methyl-tridecanoyl, iso-C14) -> CO2 + Phosphatidylethanolamine (12-methyl-tridecanoyl, iso-C14) in the cytosol. isotetradecanoyl-phosphatidylserine decarboxylase (EC 4.1.1.65), encoded by 0000000.0.peg.3377.
- Glycerol 3-phosphate + H+ + fa1coa,Iso-C14:0 CoA Isotetradecanoyl-CoA -> 1-isotetradecanoyl-sn-glycerol 3-phosphate (12-methyl-tridecanoyl, iso-C14) + CoA in the cytosol. isotetradecanoyl-glycerol-3-phosphate O-acyltransferase (EC 2.3.1.15), encoded by (0000000.0.peg.2492 and 0000000.0.peg.2512) or (0000000.0.peg.2512 and 0000000.0.peg.2966).
- 1-isopentadecanoyl-sn-glycerol 3-phosphate (13-methyl-tetradecanoyl, iso-C15) + fa3coa,Iso-C15:0 CoA Isopentadecanoyl-CoA -> CoA + H+ + 1,2-diisopentadecanoyl-sn-glycerol 3-phosphate (13-methyl-tetradecanoyl, iso-C15) in the cytosol. isopentadecanoyl-1-acylglycerol-3-phosphate O-acyltransferase (EC 2.3.1.51), encoded by 0000000.0.peg.1167 or 0000000.0.peg.736.
- CTP + H+ + 1,2-diisopentadecanoyl-sn-glycerol 3-phosphate (13-methyl-tetradecanoyl, iso-C15) -> CDP-1,2-diisopentadecanoylglycerol (13-methyl-tetradecanoyl, iso-C15) + Diphosphate in the cytosol. isopentadecanoyl-phosphatidate cytidylyltransferase (EC 2.7.7.41), encoded by 0000000.0.peg.3150.
- CDP-1,2-diisopentadecanoylglycerol (13-methyl-tetradecanoyl, iso-C15) + Glycerol 3-phosphate -> CMP + H+ + Phosphatidylglycerophosphate (13-methyltetradecanoyl, iso-C15) in the cytosol. isopentadecanoyl-CDPdiacylglycerolsn-glycerol-3-phosphate 3-phosphatidyltransferase (EC 2.7.8.5), encoded by 0000000.0.peg.1671 or 0000000.0.peg.2471.
- CDP-1,2-diisopentadecanoylglycerol (13-methyl-tetradecanoyl, iso-C15) + L-serine -> CMP + H+ + Phosphatidylserine (13-methyl-tetradecanoyl, iso-C15) in the cytosol. isopentadecanoyl-CDPdiacylglycerol-serine O-phosphatidyltransferase (EC 2.7.8.8), encoded by 0000000.0.peg.3376.
- H+ + Phosphatidylserine (13-methyl-tetradecanoyl, iso-C15) -> CO2 + Phosphatidylethanolamine (13-methyl-tetradecanoyl, iso-C15) in the cytosol. isopentadecanoyl-phosphatidylserine decarboxylase (EC 4.1.1.65), encoded by 0000000.0.peg.3377.
- Glycerol 3-phosphate + H+ + fa3coa,Iso-C15:0 CoA Isopentadecanoyl-CoA -> 1-isopentadecanoyl-sn-glycerol 3-phosphate (13-methyl-tetradecanoyl, iso-C15) + CoA in the cytosol. isopentadecanoyl-glycerol-3-phosphate O-acyltransferase (EC 2.3.1.15), encoded by (0000000.0.peg.2492 and 0000000.0.peg.2512) or (0000000.0.peg.2512 and 0000000.0.peg.2966).
- 1-isoheptadecanoyl-sn-glycerol 3-phosphate (15-methyl-hexadecanoyl, iso-C17) + fa11coa, Iso-C17:0 CoA Isoheptadecanoyl-CoA -> CoA + 1,2-diisoheptadecanoyl-sn-glycerol 3-phosphate (15-methyl-hexadecanoyl, iso-C17) in the cytosol. isoheptadecanoyl-1-acylglycerol-3-phosphate O-acyltransferase (EC 2.3.1.51), encoded by 0000000.0.peg.1167 or 0000000.0.peg.736.
- CTP + H+ + 1,2-diisoheptadecanoyl-sn-glycerol 3-phosphate (15-methyl-hexadecanoyl, iso-C17) -> CDP-1,2-diisoheptadecanoylglycerol (15-methyl-hexadecanoyl, iso-C17) + Diphosphate in the cytosol. isoheptadecanoyl-phosphatidate cytidylyltransferase (EC 2.7.7.41), encoded by 0000000.0.peg.3150.
- CDP-1,2-diisoheptadecanoylglycerol (15-methyl-hexadecanoyl, iso-C17) + Glycerol 3-phosphate -> CMP + H+ + Phosphatidylglycerophosphate (15-methyl-hexadecanoyl, iso-C17) in the cytosol. isoheptadecanoyl-CDPdiacylglycerolsn-glycerol-3-phosphate 3-phosphatidyltransferase (EC 2.7.8.5), encoded by 0000000.0.peg.1671 or 0000000.0.peg.2471.
- CDP-1,2-diisoheptadecanoylglycerol (15-methyl-hexadecanoyl, iso-C17) + L-serine -> CMP + H+ + Phosphatidylserine (15-methyl-hexadecanoyl, iso-C17) in the cytosol. isoheptadecanoyl-CDPdiacylglycerol-serine O-phosphatidyltransferase (EC 2.7.8.8), encoded by 0000000.0.peg.3376.
- H+ + Phosphatidylserine (15-methyl-hexadecanoyl, iso-C17) -> CO2 + Phosphatidylethanolamine (15-methyl-hexadecanoyl, iso-C17) in the cytosol. isoheptadecanoyl-phosphatidylserine decarboxylase (EC 4.1.1.65), encoded by 0000000.0.peg.3377.
- Glycerol 3-phosphate + fa11coa, Iso-C17:0 CoA Isoheptadecanoyl-CoA -> 1-isoheptadecanoyl-sn-glycerol 3-phosphate (15-methyl-hexadecanoyl, iso-C17) + CoA in the cytosol. isoheptadecanoyl-glycerol-3-phosphate O-acyltransferase (EC 2.3.1.15), encoded by (0000000.0.peg.2492 and 0000000.0.peg.2512) or (0000000.0.peg.2512 and 0000000.0.peg.2966).
- 1-isohexadecanoyl-sn-glycerol 3-phosphate (14-methyl-pentadecanoyl, iso-C16) + fa6coa,Iso-C16:0 CoA Isohexadecanoyl-CoA -> CoA + H+ + 1,2-diisohexadecanoyl-sn-glycerol 3-phosphate (14-methyl-pentadecanoyl, iso-C16) in the cytosol. isohexadecanoyl-1-acylglycerol-3-phosphate O-acyltransferase (EC 2.3.1.51), encoded by 0000000.0.peg.1167 or 0000000.0.peg.736.
- CTP + H+ + 1,2-diisohexadecanoyl-sn-glycerol 3-phosphate (14-methyl-pentadecanoyl, iso-C16) -> CDP-1,2-diisohexadecanoylglycerol (14-methyl-pentadecanoyl, iso-C16) + Diphosphate in the cytosol. isohexadecanoyl-phosphatidate cytidylyltransferase (EC 2.7.7.41), encoded by 0000000.0.peg.3150.
- CDP-1,2-diisohexadecanoylglycerol (14-methyl-pentadecanoyl, iso-C16) + Glycerol 3-phosphate -> CMP + H+ + Phosphatidylglycerophosphate (14-methylpentadecanoyl, iso-C16) in the cytosol. isohexadecanoyl-CDPdiacylglycerolsn-glycerol-3-phosphate 3-phosphatidyltransferase (EC 2.7.8.5), encoded by 0000000.0.peg.1671 or 0000000.0.peg.2471.
- CDP-1,2-diisohexadecanoylglycerol (14-methyl-pentadecanoyl, iso-C16) + L-serine -> CMP + H+ + Phosphatidylserine (14-methyl-pentadecanoyl, iso-C16) in the cytosol. isohexadecanoyl-CDPdiacylglycerol-serine O-phosphatidyltransferase (EC 2.7.8.8), encoded by 0000000.0.peg.3376.
- H+ + Phosphatidylserine (14-methyl-pentadecanoyl, iso-C16) -> CO2 + Phosphatidylethanolamine (14-methyl-pentadecanoyl, iso-C16) in the cytosol. isohexadecanoyl-phosphatidylserine decarboxylase (EC 4.1.1.65), encoded by 0000000.0.peg.3377.
- Glycerol 3-phosphate + H+ + fa6coa,Iso-C16:0 CoA Isohexadecanoyl-CoA -> 1-isohexadecanoyl-sn-glycerol 3-phosphate (14-methyl-pentadecanoyl, iso-C16) + CoA in the cytosol. isohexadecanoyl-glycerol-3-phosphate O-acyltransferase (EC 2.3.1.15), encoded by (0000000.0.peg.2492 and 0000000.0.peg.2512) or (0000000.0.peg.2512 and 0000000.0.peg.2966).
- 1-anteisopentadecanoyl-sn-glycerol 3-phosphate (12-methyl-tetradecanoyl, anteiso-C15) + fa4coa,Anteiso-C15:0 CoA Anteisopentadecanoyl-CoA -> CoA + H+ + 1,2-dianteisopentadecanoyl-sn-glycerol 3-phosphate (12-methyl-tetradecanoyl, anteiso-C15) in the cytosol. anteisopentadecanoyl-1-acylglycerol-3-phosphate O-acyltransferase (EC 2.3.1.51), encoded by 0000000.0.peg.1167 or 0000000.0.peg.736.
- CTP + H+ + 1,2-dianteisopentadecanoyl-sn-glycerol 3-phosphate (12-methyl-tetradecanoyl, anteiso-C15) -> CDP-1,2-dianteisopentadecanoylglycerol (12-methyl-tetradecanoyl, anteiso-C15) + Diphosphate in the cytosol. anteisopentadecanoyl-phosphatidate cytidylyltransferase (EC 2.7.7.41), encoded by 0000000.0.peg.3150.
- CDP-1,2-dianteisopentadecanoylglycerol (12-methyl-tetradecanoyl, anteiso-C15) + Glycerol 3-phosphate -> CMP + H+ + Phosphatidylglycerophosphate (12-methyl-tetradecanoyl, anteiso-C15) in the cytosol. anteisopentadecanoyl-CDPdiacylglycerolsn-glycerol-3-phosphate 3-phosphatidyltransferase (EC 2.7.8.5), encoded by 0000000.0.peg.1671 or 0000000.0.peg.2471.
- CDP-1,2-dianteisopentadecanoylglycerol (12-methyl-tetradecanoyl, anteiso-C15) + L-serine -> CMP + H+ + Phosphatidylserine (12-methyl-tetradecanoyl, anteiso-C15) in the cytosol. anteisopentadecanoyl-CDPdiacylglycerol-serine O-phosphatidyltransferase (EC 2.7.8.8), encoded by 0000000.0.peg.3376.
- H+ + Phosphatidylserine (12-methyl-tetradecanoyl, anteiso-C15) -> CO2 + Phosphatidylethanolamine (12-methyl-tetradecanoyl, anteiso-C15) in the cytosol. anteisopentadecanoyl-phosphatidylserine decarboxylase (EC 4.1.1.65), encoded by 0000000.0.peg.3377.
- fa4coa,Anteiso-C15:0 CoA Anteisopentadecanoyl-CoA + Glycerol 3-phosphate + H+ -> 1-anteisopentadecanoyl-sn-glycerol 3-phosphate (12-methyl-tetradecanoyl, anteiso-C15) + CoA in the cytosol. anteisopentadecanoyl-glycerol-3-phosphate O-acyltransferase (EC 2.3.1.15), encoded by (0000000.0.peg.2492 and 0000000.0.peg.2512) or (0000000.0.peg.2512 and 0000000.0.peg.2966).
- 1-anteisoheptadecanoyl-sn-glycerol 3-phosphate (14-methyl-hexadecanoyl, anteiso-C17) + fa12coa,Anteiso-C17:0 CoA Anteisoheptadecanoyl-CoA -> CoA + 1,2-dianteisoheptadecanoyl-sn-glycerol 3-phosphate (14-methyl-hexadecanoyl, anteiso-C17) in the cytosol. anteisoheptadecanoyl-1-acylglycerol-3-phosphate O-acyltransferase (EC 2.3.1.51), encoded by 0000000.0.peg.1167 or 0000000.0.peg.736.
- CTP + H+ + 1,2-dianteisoheptadecanoyl-sn-glycerol 3-phosphate (14-methyl-hexadecanoyl, anteiso-C17) -> CDP-1,2-dianteisoheptadecanoylglycerol (14-methyl-hexadecanoyl, anteiso-C17) + Diphosphate in the cytosol. anteisoheptadecanoyl-phosphatidate cytidylyltransferase (EC 2.7.7.41), encoded by 0000000.0.peg.3150.
- CDP-1,2-dianteisoheptadecanoylglycerol (14-methyl-hexadecanoyl, anteiso-C17) + Glycerol 3-phosphate -> CMP + H+ + Phosphatidylglycerophosphate (14-methyl-hexadecanoyl, anteiso-C17) in the cytosol. anteisoheptadecanoyl-CDPdiacylglycerolsn-glycerol-3-phosphate 3-phosphatidyltransferase (EC 2.7.8.5), encoded by 0000000.0.peg.1671 or 0000000.0.peg.2471.
- CDP-1,2-dianteisoheptadecanoylglycerol (14-methyl-hexadecanoyl, anteiso-C17) + L-serine -> CMP + H+ + Phosphatidylserine (14-methyl-hexadecanoyl, anteiso-C17) in the cytosol. anteisoheptadecanoyl-CDPdiacylglycerol-serine O-phosphatidyltransferase (EC 2.7.8.8), encoded by 0000000.0.peg.3376.
- H+ + Phosphatidylserine (14-methyl-hexadecanoyl, anteiso-C17) -> CO2 + Phosphatidylethanolamine (14-methyl-hexadecanoyl, anteiso-C17) in the cytosol. anteisoheptadecanoyl-phosphatidylserine decarboxylase (EC 4.1.1.65), encoded by 0000000.0.peg.3377.
- fa12coa,Anteiso-C17:0 CoA Anteisoheptadecanoyl-CoA + Glycerol 3-phosphate -> 1-anteisoheptadecanoyl-sn-glycerol 3-phosphate (14-methyl-hexadecanoyl, anteiso-C17) + CoA in the cytosol. anteisoheptadecanoyl-glycerol-3-phosphate O-acyltransferase (EC 2.3.1.15), encoded by (0000000.0.peg.2492 and 0000000.0.peg.2512) or (0000000.0.peg.2512 and 0000000.0.peg.2966).
- 1,2-Dianteisopentadecanoyl-sn-glycerol + UDPglucose <-> H+ + Monoglucosyl-1,2 dianteisopentadecanoylglycerol + UDP in the cytosol. anteisopentadecanoyl-UDP-glucosyltransferase (monoglucosyl), encoded by 0000000.0.peg.2965.
- Monoglucosyl-1,2 dianteisopentadecanoylglycerol + UDPglucose <-> Diglucosyl-1,2 dianteisopentadecanoylglycerol + H+ + UDP in the cytosol. anteisopentadecanoyl-UDP-glucosyltransferase (diglucosyl), encoded by 0000000.0.peg.2965.
- 2 Phosphatidylglycerol (ditetradecanoyl, n-C14:0) <-> cardiolipin (tetratetradecanoyl, n-C14:0) + Glycerol in the cytosol. myristoyl-cardiolipin synthase (EC 2.7.8.-), encoded by 0000000.0.peg.1182 or 0000000.0.peg.540.
- 2 Phosphatidylglycerol (dihexadecanoyl, n-C16:0) <-> cardiolipin (tetrahexadecanoyl, n-C16:0) + Glycerol in the cytosol. palmitoyl-cardiolipin synthase (EC 2.7.8.-), encoded by 0000000.0.peg.1182 or 0000000.0.peg.540.
- 2 Phosphatidylglycerol (dioctadecanoyl, n-C18:0) <-> cardiolipin (tetraoctadecanoyl, n-C18:0) + Glycerol in the cytosol. stearoyl-cardiolipin synthase (EC 2.7.8.-), encoded by 0000000.0.peg.1182 or 0000000.0.peg.540.
- 2 Phosphatidylglycerol (12-methyl-tetradecanoyl, anteiso-C15) <-> cardiolipin (12-methyl-tetradecanoyl, anteiso-C15) + Glycerol in the cytosol. anteisopentadecanoyl-cardiolipin synthase (EC 2.7.8.-), encoded by 0000000.0.peg.1182 or 0000000.0.peg.540.
- 2 Phosphatidylglycerol (14-methyl-hexadecanoyl, anteiso-C17) <-> cardiolipin (14-methyl-hexadecanoyl, anteiso-C17) + Glycerol in the cytosol. anteisoheptadecanoyl-cardiolipin synthase (EC 2.7.8.-), encoded by 0000000.0.peg.1182 or 0000000.0.peg.540.